Pathway: Biosynthesis of secondary metabolites - Aquincola tertiaricarbonis (part 1 of 3)
KEGG pathway ater01110
Organism: Aquincola tertiaricarbonis (Prokaryotes > Bacteria > Betaproteobacteria > Aquincola)
Derived from the reference map by orthology, which does not show that the pathway is active here.
Class: Pathway map

## Valine/isoleucine biosynthesis, pyruvate => valine / 2-oxobutanoate => isoleucine (module M00019, complete in this genome)
1) Pyruvate <=> (S)-2-Acetolactate. (S)-2-Acetolactate + CO2 <=> 2 Pyruvate (R00226, EC 2.2.1.6). Catalysed by acetolactate synthase I/II/III large subunit: MW290_24830, MW290_25780, MW290_29085; acetolactate synthase I/III small subunit: ilvN (MW290_25775).
2) (S)-2-Acetolactate <=> 3-Hydroxy-3-methyl-2-oxobutanoic acid (R05071, EC 1.1.1.86). Catalysed by ketol-acid reductoisomerase: ilvC (MW290_25770).
3) 3-Hydroxy-3-methyl-2-oxobutanoic acid <=> (R)-2,3-Dihydroxy-3-methylbutanoate. (R)-2,3-Dihydroxy-3-methylbutanoate + NADP+ <=> 3-Hydroxy-3-methyl-2-oxobutanoic acid + NADPH + H+ (R04440, EC 1.1.1.86). Catalysed by ketol-acid reductoisomerase: ilvC.
- Alternative to steps 2-3: (S)-2-Acetolactate => (R)-2,3-Dihydroxy-3-methylbutanoate. (R)-2,3-Dihydroxy-3-methylbutanoate + NADP+ <=> (S)-2-Acetolactate + NADPH + H+ (R04439, EC 1.1.1.86). Catalysed by ketol-acid reductoisomerase: ilvC.
4) (R)-2,3-Dihydroxy-3-methylbutanoate <=> 3-Methyl-2-oxobutanoic acid. (R)-2,3-Dihydroxy-3-methylbutanoate <=> 3-Methyl-2-oxobutanoic acid + H2O (R04441, EC 4.2.1.9). Catalysed by dihydroxy-acid dehydratase: MW290_23590, ilvD (MW290_26345).
5) 3-Methyl-2-oxobutanoic acid <=> L-Valine. L-Valine + 2-Oxoglutarate <=> 3-Methyl-2-oxobutanoic acid + L-Glutamate (R01214, EC 2.6.1.42). Catalysed by branched-chain amino acid aminotransferase: MW290_14795.
6) New starting compound: 2-Oxobutanoate <=> (S)-2-Aceto-2-hydroxybutanoate. Pyruvate + 2-Oxobutanoate <=> (S)-2-Aceto-2-hydroxybutanoate + CO2 (R08648, EC 2.2.1.6). Catalysed by acetolactate synthase I/II/III large subunit: MW290_24830, MW290_25780, MW290_29085; acetolactate synthase I/III small subunit: ilvN.
7) (S)-2-Aceto-2-hydroxybutanoate <=> (R)-3-Hydroxy-3-methyl-2-oxopentanoate (R05069, EC 1.1.1.86). Catalysed by ketol-acid reductoisomerase: ilvC.
8) (R)-3-Hydroxy-3-methyl-2-oxopentanoate <=> (R)-2,3-Dihydroxy-3-methylpentanoate. (R)-2,3-Dihydroxy-3-methylpentanoate + NADP+ <=> (R)-3-Hydroxy-3-methyl-2-oxopentanoate + NADPH + H+ (R05068, EC 1.1.1.86). Catalysed by ketol-acid reductoisomerase: ilvC.
9) (R)-2,3-Dihydroxy-3-methylpentanoate <=> (S)-3-Methyl-2-oxopentanoic acid. (R)-2,3-Dihydroxy-3-methylpentanoate <=> (S)-3-Methyl-2-oxopentanoic acid + H2O (R05070, EC 4.2.1.9). Catalysed by dihydroxy-acid dehydratase: MW290_23590, ilvD.
10) (S)-3-Methyl-2-oxopentanoic acid <=> L-Isoleucine. L-Isoleucine + 2-Oxoglutarate <=> (S)-3-Methyl-2-oxopentanoic acid + L-Glutamate (R02199, EC 2.6.1.42). Catalysed by branched-chain amino acid aminotransferase: MW290_14795.

## Histidine biosynthesis, PRPP => histidine (module M00026, complete in this genome)
1) 5-Phospho-alpha-D-ribose 1-diphosphate <=> 1-(5-Phospho-D-ribosyl)-ATP. 1-(5-Phospho-D-ribosyl)-ATP + Diphosphate <=> ATP + 5-Phospho-alpha-D-ribose 1-diphosphate (R01071, EC 2.4.2.17). Catalysed by ATP phosphoribosyltransferase: hisG (MW290_16345); ATP phosphoribosyltransferase regulatory subunit: MW290_24240.
2) 1-(5-Phospho-D-ribosyl)-ATP <=> Phosphoribosyl-AMP. 1-(5-Phospho-D-ribosyl)-ATP + H2O <=> Phosphoribosyl-AMP + Diphosphate (R04035, EC 3.6.1.31). Catalysed by phosphoribosyl-ATP pyrophosphohydrolase: MW290_28760.
3) Phosphoribosyl-AMP <=> 5-(5-Phospho-D-ribosylaminoformimino)-1-(5-phosphoribosyl)-imidazole-4-carboxamide. Phosphoribosyl-AMP + H2O <=> 5-(5-Phospho-D-ribosylaminoformimino)-1-(5-phosphoribosyl)-imidazole-4-carboxamide (R04037, EC 3.5.4.19). Catalysed by phosphoribosyl-AMP cyclohydrolase: hisI (MW290_28765).
4) 5-(5-Phospho-D-ribosylaminoformimino)-1-(5-phosphoribosyl)-imidazole-4-carboxamide <=> N-(5'-Phospho-D-1'-ribulosylformimino)-5-amino-1-(5''-phospho-D-ribosyl)-4-imidazolecarboxamide (R04640, EC 5.3.1.16). Catalysed by phosphoribosylformimino-5-aminoimidazole carboxamide ribotide isomerase: MW290_07060, hisA (MW290_16380).
5) N-(5'-Phospho-D-1'-ribulosylformimino)-5-amino-1-(5''-phospho-D-ribosyl)-4-imidazolecarboxamide <=> D-erythro-1-(Imidazol-4-yl)glycerol 3-phosphate. N-(5'-Phospho-D-1'-ribulosylformimino)-5-amino-1-(5''-phospho-D-ribosyl)-4-imidazolecarboxamide + L-Glutamine <=> D-erythro-1-(Imidazol-4-yl)glycerol 3-phosphate + 1-(5'-Phosphoribosyl)-5-amino-4-imidazolecarboxamide + L-Glutamate (R04558, EC 4.3.2.10). Catalysed by imidazole glycerol-phosphate synthase subunit HisF: hisF (MW290_16385); imidazole glycerol-phosphate synthase subunit HisH: hisH (MW290_16375).
6) D-erythro-1-(Imidazol-4-yl)glycerol 3-phosphate <=> 3-(Imidazol-4-yl)-2-oxopropyl phosphate. D-erythro-1-(Imidazol-4-yl)glycerol 3-phosphate <=> 3-(Imidazol-4-yl)-2-oxopropyl phosphate + H2O (R03457, EC 4.2.1.19). Catalysed by imidazoleglycerol-phosphate dehydratase: hisB (MW290_16370).
7) 3-(Imidazol-4-yl)-2-oxopropyl phosphate <=> L-Histidinol phosphate. L-Histidinol phosphate + 2-Oxoglutarate <=> 3-(Imidazol-4-yl)-2-oxopropyl phosphate + L-Glutamate (R03243, EC 2.6.1.9). Catalysed by histidinol-phosphate aminotransferase: MW290_12455, hisC (MW290_16365), MW290_21740.
8) L-Histidinol phosphate <=> L-Histidinol. L-Histidinol phosphate + H2O <=> L-Histidinol + Orthophosphate (R03013, EC 3.1.3.15). Catalysed by histidinol-phosphatase: hisN (MW290_02295); histidinol-phosphatase: MW290_20740.
9) L-Histidinol <=> L-Histidinal. L-Histidinol + NAD+ <=> L-Histidinal + NADH + H+ (R03012, EC 1.1.1.23). Catalysed by histidinol dehydrogenase: hisD (MW290_16350).
10) L-Histidinal <=> L-Histidine. L-Histidinal + H2O + NAD+ <=> L-Histidine + NADH + H+ (R01163, EC 1.1.1.23). Catalysed by histidinol dehydrogenase: hisD.

## Heme biosynthesis, plants and bacteria, glutamate => heme (module M00121, complete in this genome)
1) L-Glutamate <=> L-Glutamyl-tRNA(Glu). tRNA(Glu) + L-Glutamate + ATP <=> L-Glutamyl-tRNA(Glu) + Diphosphate + AMP (R05578, EC 6.1.1.17). Catalysed by glutamyl-tRNA synthetase: gltX (MW290_18560).
2) L-Glutamyl-tRNA(Glu) <=> (S)-4-Amino-5-oxopentanoate. L-Glutamyl-tRNA(Glu) + NADPH + H+ <=> (S)-4-Amino-5-oxopentanoate + tRNA(Glu) + NADP+ (R04109, EC 1.2.1.70). Catalysed by glutamyl-tRNA reductase: hemA (MW290_02585), hemA (MW290_28195).
3) (S)-4-Amino-5-oxopentanoate <=> 5-Aminolevulinate. 5-Aminolevulinate <=> (S)-4-Amino-5-oxopentanoate (R02272, EC 5.4.3.8). Catalysed by glutamate-1-semialdehyde 2,1-aminomutase: MW290_12525, MW290_23880, hemL (MW290_27710).
4) 5-Aminolevulinate <=> Porphobilinogen. 2 5-Aminolevulinate <=> Porphobilinogen + 2 H2O (R00036, EC 4.2.1.24). Catalysed by porphobilinogen synthase: hemB (MW290_29520).
5) Porphobilinogen <=> Hydroxymethylbilane. 4 Porphobilinogen + H2O <=> Hydroxymethylbilane + 4 Ammonia (R00084, EC 2.5.1.61). Catalysed by hydroxymethylbilane synthase: hemC (MW290_05155).
6) Hydroxymethylbilane <=> Uroporphyrinogen III. Hydroxymethylbilane <=> Uroporphyrinogen III + H2O (R03165, EC 4.2.1.75). Catalysed by uroporphyrinogen III methyltransferase / synthase: MW290_05145.
7) Uroporphyrinogen III <=> Coproporphyrinogen III. Uroporphyrinogen III <=> Coproporphyrinogen III + 4 CO2 (R03197, EC 4.1.1.37). Catalysed by uroporphyrinogen decarboxylase: hemE (MW290_30930).
8) Coproporphyrinogen III <=> Protoporphyrinogen IX. Coproporphyrinogen III + Oxygen <=> Protoporphyrinogen IX + 2 CO2 + 2 H2O (R03220, EC 1.3.3.3). Catalysed by coproporphyrinogen III oxidase: hemF (MW290_18225). Alternatively: Coproporphyrinogen III + 2 S-Adenosyl-L-methionine <=> Protoporphyrinogen IX + 2 CO2 + 2 L-Methionine + 2 5'-Deoxyadenosine (R06895, EC 1.3.98.3). Catalysed by oxygen-independent coproporphyrinogen III oxidase: hemN (MW290_04865), hemN (MW290_20520).
9) Protoporphyrinogen IX => Protoporphyrin. Protoporphyrinogen IX + 3 Acceptor <=> Protoporphyrin + 3 Reduced acceptor (R12605, EC 1.3.99.-). Catalysed by protoporphyrinogen IX oxidase: MW290_29515.
10) Protoporphyrin <=> Heme. Protoporphyrin + Fe2+ <=> Heme + 2 H+ (R00310, EC 4.98.1.1). Catalysed by protoporphyrin/coproporphyrin ferrochelatase: hemH (MW290_24030).

## Shikimate pathway, phosphoenolpyruvate + erythrose-4P => chorismate (module M00022, complete in this genome)
1) Phosphoenolpyruvate + D-Erythrose 4-phosphate <=> 2-Dehydro-3-deoxy-D-arabino-heptonate 7-phosphate. Phosphoenolpyruvate + D-Erythrose 4-phosphate + H2O <=> 2-Dehydro-3-deoxy-D-arabino-heptonate 7-phosphate + Orthophosphate (R01826, EC 2.5.1.54). Catalysed by 3-deoxy-7-phosphoheptulonate synthase: MW290_18355, MW290_24585, MW290_31805.
2) 2-Dehydro-3-deoxy-D-arabino-heptonate 7-phosphate <=> 3-Dehydroquinate. 2-Dehydro-3-deoxy-D-arabino-heptonate 7-phosphate <=> 3-Dehydroquinate + Orthophosphate (R03083, EC 4.2.3.4). Catalysed by 3-dehydroquinate synthase: aroB (MW290_16835).
3) 3-Dehydroquinate <=> 3-Dehydroshikimate. 3-Dehydroquinate <=> 3-Dehydroshikimate + H2O (R03084, EC 4.2.1.10). Catalysed by 3-dehydroquinate dehydratase II: aroQ (MW290_05300), MW290_10940.
4) 3-Dehydroshikimate <=> Shikimate. Shikimate + NADP+ <=> 3-Dehydroshikimate + NADPH + H+ (R02413, EC 1.1.1.25). Catalysed by shikimate dehydrogenase: MW290_05305, aroE (MW290_27755).
5) Shikimate <=> Shikimate 3-phosphate. ATP + Shikimate <=> ADP + Shikimate 3-phosphate (R02412, EC 2.7.1.71). Catalysed by shikimate kinase: MW290_16830.
6) Shikimate 3-phosphate <=> 5-O-(1-Carboxyvinyl)-3-phosphoshikimate. Phosphoenolpyruvate + Shikimate 3-phosphate <=> Orthophosphate + 5-O-(1-Carboxyvinyl)-3-phosphoshikimate (R03460, EC 2.5.1.19). Catalysed by 3-phosphoshikimate 1-carboxyvinyltransferase: MW290_20945.
7) 5-O-(1-Carboxyvinyl)-3-phosphoshikimate <=> Chorismate. 5-O-(1-Carboxyvinyl)-3-phosphoshikimate <=> Chorismate + Orthophosphate (R01714, EC 4.2.3.5). Catalysed by chorismate synthase: aroC (MW290_10465).

## Tryptophan biosynthesis, chorismate => tryptophan (module M00023, complete in this genome)
1) Chorismate <=> Anthranilate. Chorismate + Ammonia <=> Anthranilate + Pyruvate + H2O (R00985, EC 4.1.3.27). Catalysed by anthranilate synthase component I: trpE (MW290_30665); anthranilate synthase component II: MW290_30660. Alternatively: Chorismate + L-Glutamine <=> Anthranilate + Pyruvate + L-Glutamate (R00986, EC 4.1.3.27). Catalysed by anthranilate synthase component I: trpE; anthranilate synthase component II: MW290_30660.
2) Anthranilate <=> N-(5-Phospho-D-ribosyl)anthranilate. N-(5-Phospho-D-ribosyl)anthranilate + Diphosphate <=> Anthranilate + 5-Phospho-alpha-D-ribose 1-diphosphate (R01073, EC 2.4.2.18). Catalysed by anthranilate phosphoribosyltransferase: trpD (MW290_30650).
3) N-(5-Phospho-D-ribosyl)anthranilate <=> 1-(2-Carboxyphenylamino)-1-deoxy-D-ribulose 5-phosphate (R03509, EC 5.3.1.24). Catalysed by phosphoribosylanthranilate isomerase: MW290_18520.
4) 1-(2-Carboxyphenylamino)-1-deoxy-D-ribulose 5-phosphate <=> Indoleglycerol phosphate. 1-(2-Carboxyphenylamino)-1-deoxy-D-ribulose 5-phosphate <=> Indoleglycerol phosphate + CO2 + H2O (R03508, EC 4.1.1.48). Catalysed by indole-3-glycerol phosphate synthase: trpC (MW290_30645).
5) Indoleglycerol phosphate <=> L-Tryptophan. L-Serine + Indoleglycerol phosphate <=> L-Tryptophan + D-Glyceraldehyde 3-phosphate + H2O (R02722, EC 4.2.1.20). Catalysed by tryptophan synthase alpha chain: trpA (MW290_18530); tryptophan synthase beta chain: trpB (MW290_18525).

## Glyoxylate cycle (module M00012, complete in this genome)
1) Acetyl-CoA + Oxaloacetate <=> Citrate. Citrate + CoA <=> Acetyl-CoA + H2O + Oxaloacetate (R00351, EC 2.3.3.1). Catalysed by citrate synthase: MW290_00360, gltA (MW290_18475).
2) Citrate <=> cis-Aconitate. Citrate <=> cis-Aconitate + H2O (R01325, EC 4.2.1.3). Catalysed by aconitate hydratase 2 / 2-methylisocitrate dehydratase: acnB (MW290_18410); aconitate hydratase A / 2-methylisocitrate dehydratase: acnA (MW290_18385).
3) cis-Aconitate <=> Isocitrate. Isocitrate <=> cis-Aconitate + H2O (R01900, EC 4.2.1.3). Catalysed by aconitate hydratase 2 / 2-methylisocitrate dehydratase: acnB; aconitate hydratase A / 2-methylisocitrate dehydratase: acnA.
4) Isocitrate <=> Glyoxylate. Isocitrate <=> Succinate + Glyoxylate (R00479, EC 4.1.3.1). Catalysed by isocitrate/methylisocitrate lyase: aceA (MW290_13155).
5) Acetyl-CoA + Glyoxylate <=> (S)-Malate. (S)-Malate + CoA <=> Acetyl-CoA + H2O + Glyoxylate (R00472, EC 2.3.3.9). Catalysed by malate synthase: MW290_31505.
6) (S)-Malate <=> Oxaloacetate. (S)-Malate + NAD+ <=> Oxaloacetate + NADH + H+ (R00342, EC 1.1.1.37). Catalysed by malate dehydrogenase: MW290_18440.

## Threonine biosynthesis, aspartate => homoserine => threonine (module M00018, complete in this genome)
1) L-Aspartate <=> 4-Phospho-L-aspartate. ATP + L-Aspartate <=> ADP + 4-Phospho-L-aspartate (R00480, EC 2.7.2.4). Catalysed by aspartate kinase: MW290_19225.
2) 4-Phospho-L-aspartate <=> L-Aspartate 4-semialdehyde. L-Aspartate 4-semialdehyde + Orthophosphate + NADP+ <=> 4-Phospho-L-aspartate + NADPH + H+ (R02291, EC 1.2.1.11). Catalysed by aspartate-semialdehyde dehydrogenase: asd (MW290_18505).
3) L-Aspartate 4-semialdehyde <=> L-Homoserine. L-Homoserine + NAD+ <=> L-Aspartate 4-semialdehyde + NADH + H+ (R01773, EC 1.1.1.3). Catalysed by homoserine dehydrogenase: MW290_24925. Alternatively: L-Homoserine + NADP+ <=> L-Aspartate 4-semialdehyde + NADPH + H+ (R01775, EC 1.1.1.3). Catalysed by homoserine dehydrogenase: MW290_24925.
4) L-Homoserine <=> O-Phospho-L-homoserine. ATP + L-Homoserine <=> ADP + O-Phospho-L-homoserine (R01771, EC 2.7.1.39). Catalysed by homoserine kinase type II: MW290_17675.
5) O-Phospho-L-homoserine <=> L-Threonine. O-Phospho-L-homoserine + H2O <=> L-Threonine + Orthophosphate (R01466, EC 4.2.3.1). Catalysed by threonine synthase: thrC (MW290_24920).

## Lycopene biosynthesis, geranylgeranyl-PP => lycopene (module M00097, complete in this genome)
1) Geranylgeranyl diphosphate <=> Prephytoene diphosphate. 2 Geranylgeranyl diphosphate <=> Diphosphate + Prephytoene diphosphate (R02065, EC 2.5.1.32). Catalysed by 15-cis-phytoene synthase: MW290_02590, hpnD (MW290_25730).
2) Prephytoene diphosphate <=> 15-cis-Phytoene. Prephytoene diphosphate <=> Diphosphate + 15-cis-Phytoene (R04218, EC 2.5.1.32). Catalysed by 15-cis-phytoene synthase: MW290_02590, hpnD.
3) 15-cis-Phytoene <=> 15,9'-dicis-Phytofluene. Reaction R09653. No gene is listed for this step.
4) 15,9'-dicis-Phytofluene <=> 9,15,9'-tricis-zeta-Carotene. Reaction R09654. No gene is listed for this step.
5) 9,15,9'-tricis-zeta-Carotene <=> 9,9'-dicis-zeta-Carotene. Reaction R09655. No gene is listed for this step.
6) 9,9'-dicis-zeta-Carotene <=> 7,9,9'-tricis-Neurosporene. Reaction R09656. No gene is listed for this step.
7) 7,9,9'-tricis-Neurosporene <=> 7,9,7',9'-tetracis-Lycopene. Reaction R09658. No gene is listed for this step.
8) 7,9,7',9'-tetracis-Lycopene <=> Lycopene. Reaction R07512. No gene is listed for this step.
9) From the product of step 2: 15-cis-Phytoene <=> all-trans-Phytofluene. 15-cis-Phytoene + Acceptor <=> all-trans-Phytofluene + Reduced acceptor (R09692, EC 1.3.99.28, 1.3.99.29, 1.3.99.31). Catalysed by phytoene desaturase: MW290_02595.
10) all-trans-Phytofluene <=> all-trans-zeta-Carotene. all-trans-Phytofluene + Acceptor <=> all-trans-zeta-Carotene + Reduced acceptor (R04787, EC 1.3.99.28, 1.3.99.29, 1.3.99.31). Catalysed by phytoene desaturase: MW290_02595.
11) all-trans-zeta-Carotene <=> all-trans-Neurosporene. all-trans-zeta-Carotene + Reduced acceptor + Oxygen <=> all-trans-Neurosporene + 2 H2O + Acceptor (R04798, EC 1.3.99.26, 1.3.99.28, 1.3.99.31). Catalysed by phytoene desaturase: MW290_02595.
12) all-trans-Neurosporene <=> Lycopene. all-trans-Neurosporene + Reduced acceptor + Oxygen <=> Lycopene + Acceptor + 2 H2O (R04800, EC 1.3.99.26, 1.3.99.31). Catalysed by phytoene desaturase: MW290_02595.

## Trehalose biosynthesis, D-glucose-1P => trehalose (module M00565, complete in this genome)
1) D-Glucose 1-phosphate <=> ADP-glucose. ATP + D-Glucose 1-phosphate <=> Diphosphate + ADP-glucose (R00948, EC 2.7.7.27). Catalysed by glucose-1-phosphate adenylyltransferase: glgC (MW290_05435).
2) ADP-glucose <=> Amylose. ADP-glucose + Amylose <=> ADP + Amylose (R02421, EC 2.4.1.21). Catalysed by starch synthase: glgA (MW290_05440).
3) Amylose <=> Starch (R02110, EC 2.4.1.18). Catalysed by 1,4-alpha-glucan branching enzyme: glgB (MW290_05425), glgB (MW290_09140).
4) Starch <=> Maltodextrin. Starch + n H2O <=> (n+1) Maltodextrin (R11261, EC 3.2.1.68). Catalysed by isoamylase: glgX (MW290_00710), glgX (MW290_05420).
5) Maltodextrin <=> 1-alpha-D-[(1->4)-alpha-D-Glucosyl](n-1)-alpha-D-glucopyranoside (R01824, EC 5.4.99.15). Catalysed by (1->4)-alpha-D-glucan 1-alpha-D-glucosylmutase: treY (MW290_10605).
6) 1-alpha-D-[(1->4)-alpha-D-Glucosyl](n-1)-alpha-D-glucopyranoside <=> alpha,alpha-Trehalose. 1-alpha-D-[(1->4)-alpha-D-Glucosyl](n-1)-alpha-D-glucopyranoside + H2O <=> alpha,alpha-Trehalose + Maltodextrin (R11256, EC 3.2.1.141). Catalysed by maltooligosyltrehalose trehalohydrolase: treZ (MW290_10600).

## Spirilloxanthin biosynthesis, bacteria, lycopene => spirilloxanthin (module M01039, complete in this genome)
1) Lycopene <=> 1-Hydroxy-1,2-dihydrolycopene. Lycopene + H2O <=> 1-Hydroxy-1,2-dihydrolycopene (R07519, EC 4.2.1.131). Catalysed by carotenoid 1,2-hydratase: MW290_02545.
2) 1-Hydroxy-1,2-dihydrolycopene <=> 3,4-Dehydrorhodopin. 1-Hydroxy-1,2-dihydrolycopene + Acceptor <=> 3,4-Dehydrorhodopin + Reduced acceptor (R07520, EC 1.3.99.27). Catalysed by 1-hydroxycarotenoid 3,4-desaturase: crtI (MW290_02540).
3) 3,4-Dehydrorhodopin <=> Anhydrorhodovibrin. 3,4-Dehydrorhodopin + S-Adenosyl-L-methionine <=> Anhydrorhodovibrin + S-Adenosyl-L-homocysteine (R07521, EC 2.1.1.210). Catalysed by demethylspheroidene O-methyltransferase: MW290_02530.
4) Anhydrorhodovibrin <=> Rhodovibrin. Anhydrorhodovibrin + H2O <=> Rhodovibrin (R07522, EC 4.2.1.131). Catalysed by carotenoid 1,2-hydratase: MW290_02545.
5) Rhodovibrin <=> Hydroxyspirilloxanthin (R07523, EC 1.3.99.27). Catalysed by 1-hydroxycarotenoid 3,4-desaturase: crtI.
6) Hydroxyspirilloxanthin <=> Spirilloxanthin. Hydroxyspirilloxanthin + S-Adenosyl-L-methionine <=> Spirilloxanthin + S-Adenosyl-L-homocysteine (R07524, EC 2.1.1.210). Catalysed by demethylspheroidene O-methyltransferase: MW290_02530.

## Leucine biosynthesis, 2-oxoisovalerate => 2-oxoisocaproate (module M00432, complete in this genome)
1) 3-Methyl-2-oxobutanoic acid + Acetyl-CoA <=> alpha-Isopropylmalate. alpha-Isopropylmalate + CoA <=> Acetyl-CoA + 3-Methyl-2-oxobutanoic acid + H2O (R01213, EC 2.3.3.13). Catalysed by 2-isopropylmalate synthase: MW290_25755, leuA (MW290_25760).
2) alpha-Isopropylmalate <=> (2R,3S)-3-Isopropylmalate. alpha-Isopropylmalate <=> 2-Isopropylmaleate + H2O (R03968, EC 4.2.1.33). Catalysed by 3-isopropylmalate/(R)-2-methylmalate dehydratase large subunit: MW290_00395, leuC (MW290_17435), leuC (MW290_18490); 3-isopropylmalate/(R)-2-methylmalate dehydratase small subunit: MW290_00390, leuD (MW290_17440), leuD (MW290_18495). Then: (2R,3S)-3-Isopropylmalate <=> 2-Isopropylmaleate + H2O (R04001, EC 4.2.1.33). Catalysed by 3-isopropylmalate/(R)-2-methylmalate dehydratase large subunit: MW290_00395, leuC; 3-isopropylmalate/(R)-2-methylmalate dehydratase small subunit: MW290_00390, leuD.
3) (2R,3S)-3-Isopropylmalate => 4-Methyl-2-oxopentanoate. (2R,3S)-3-Isopropylmalate + NAD+ <=> (2S)-2-Isopropyl-3-oxosuccinate + NADH + H+ (R04426, EC 1.1.1.85). Catalysed by 3-isopropylmalate dehydrogenase: leuB (MW290_18500). Then: 4-Methyl-2-oxopentanoate + CO2 <=> (2S)-2-Isopropyl-3-oxosuccinate (R01652). Non-enzymatic.

## dTDP-L-Rha biosynthesis, Glc-1P => dTDP-L-Rha (module M00793, complete in this genome)
1) D-Glucose 1-phosphate <=> dTDP-glucose. dTTP + D-Glucose 1-phosphate <=> Diphosphate + dTDP-glucose (R02328, EC 2.7.7.24). Catalysed by glucose-1-phosphate thymidylyltransferase: rfbA (MW290_27440).
2) dTDP-glucose <=> dTDP-4-oxo-6-deoxy-D-glucose. dTDP-glucose <=> dTDP-4-oxo-6-deoxy-D-glucose + H2O (R06513, EC 4.2.1.46). Catalysed by dTDP-glucose 4,6-dehydratase: rfbB (MW290_27450).
3) dTDP-4-oxo-6-deoxy-D-glucose <=> dTDP-4-dehydro-beta-L-rhamnose (R06514, EC 5.1.3.13). Catalysed by dTDP-4-dehydrorhamnose 3,5-epimerase: rfbC (MW290_27435).
4) dTDP-4-dehydro-beta-L-rhamnose <=> dTDP-L-rhamnose. dTDP-L-rhamnose + NADP+ <=> dTDP-4-dehydro-beta-L-rhamnose + NADPH + H+ (R02777, EC 1.1.1.133). Catalysed by dTDP-4-dehydrorhamnose reductase: rfbD (MW290_27445).

## Phenylalanine biosynthesis, chorismate => phenylpyruvate => phenylalanine (module M00024, complete in this genome)
1) Chorismate <=> Prephenate (R01715, EC 5.4.99.5). Catalysed by chorismate mutase / prephenate dehydratase: pheA (MW290_20955).
2) Prephenate <=> Phenylpyruvate. Prephenate <=> Phenylpyruvate + H2O + CO2 (R01373, EC 4.2.1.51, 4.2.1.91). Catalysed by cyclohexadienyl dehydratase: MW290_21575; chorismate mutase / prephenate dehydratase: pheA.
3) Phenylpyruvate <=> L-Phenylalanine. L-Phenylalanine + 2-Oxoglutarate <=> Phenylpyruvate + L-Glutamate (R00694, EC 2.6.1.57, 2.6.1.9). Catalysed by histidinol-phosphate aminotransferase: MW290_12455, hisC, MW290_21740; aromatic-amino-acid transaminase: MW290_14870, MW290_22770.

## Cysteine biosynthesis, serine => cysteine (module M00021, complete in this genome)
1) L-Serine <=> O-Acetyl-L-serine. L-Serine + Acetyl-CoA <=> O-Acetyl-L-serine + CoA (R00586, EC 2.3.1.30). Catalysed by serine O-acetyltransferase: MW290_09280, cysE (MW290_22470).
2) O-Acetyl-L-serine + Hydrogen sulfide <=> L-Cysteine. O-Acetyl-L-serine + Hydrogen sulfide <=> L-Cysteine + Acetate (R00897, EC 2.5.1.47). Catalysed by cysteine synthase: cysK (MW290_16155).

## Riboflavin biosynthesis, plants and bacteria, GTP => riboflavin/FMN/FAD (module M00125, partly present)
1) GTP <=> 2,5-Diamino-6-(5-phospho-D-ribosylamino)pyrimidin-4(3H)-one. GTP + 4 H2O <=> Formate + 2,5-Diamino-6-(5-phospho-D-ribosylamino)pyrimidin-4(3H)-one + 2 Orthophosphate (R00425, EC 3.5.4.25). Catalysed by GTP cyclohydrolase II: ribA (MW290_10680); 3,4-dihydroxy 2-butanone 4-phosphate synthase / GTP cyclohydrolase II: ribBA (MW290_08880).
2) 2,5-Diamino-6-(5-phospho-D-ribosylamino)pyrimidin-4(3H)-one <=> 5-Amino-6-(5'-phosphoribosylamino)uracil. 2,5-Diamino-6-(5-phospho-D-ribosylamino)pyrimidin-4(3H)-one + H2O <=> 5-Amino-6-(5'-phosphoribosylamino)uracil + Ammonia (R03459, EC 3.5.4.26). Catalysed by diaminohydroxyphosphoribosylaminopyrimidine deaminase / 5-amino-6-(5-phosphoribosylamino)uracil reductase: ribD (MW290_08890).
3) 5-Amino-6-(5'-phosphoribosylamino)uracil <=> 5-Amino-6-(5'-phospho-D-ribitylamino)uracil. 5-Amino-6-(5'-phospho-D-ribitylamino)uracil + NADP+ <=> 5-Amino-6-(5'-phosphoribosylamino)uracil + NADPH + H+ (R03458, EC 1.1.1.193). Catalysed by diaminohydroxyphosphoribosylaminopyrimidine deaminase / 5-amino-6-(5-phosphoribosylamino)uracil reductase: ribD.
4) 5-Amino-6-(5'-phospho-D-ribitylamino)uracil <=> 5-Amino-6-(1-D-ribitylamino)uracil. Reaction R07280. No gene is listed for this step.
5) New starting compound: D-Ribulose 5-phosphate <=> L-3,4-Dihydroxybutan-2-one 4-phosphate. D-Ribulose 5-phosphate <=> L-3,4-Dihydroxybutan-2-one 4-phosphate + Formate (R07281, EC 4.1.99.12). Catalysed by 3,4-dihydroxy 2-butanone 4-phosphate synthase / GTP cyclohydrolase II: ribBA.
6) 5-Amino-6-(1-D-ribitylamino)uracil + L-3,4-Dihydroxybutan-2-one 4-phosphate <=> 6,7-Dimethyl-8-(D-ribityl)lumazine. 5-Amino-6-(1-D-ribitylamino)uracil + L-3,4-Dihydroxybutan-2-one 4-phosphate <=> 6,7-Dimethyl-8-(D-ribityl)lumazine + 2 H2O + Orthophosphate (R04457, EC 2.5.1.78). Catalysed by 6,7-dimethyl-8-ribityllumazine synthase: ribH (MW290_08875), MW290_25860.
7) 6,7-Dimethyl-8-(D-ribityl)lumazine <=> Riboflavin. 2 6,7-Dimethyl-8-(D-ribityl)lumazine <=> Riboflavin + 5-Amino-6-(1-D-ribitylamino)uracil (R00066, EC 2.5.1.9). Catalysed by riboflavin synthase: MW290_08885.
8) Riboflavin <=> FMN. ATP + Riboflavin <=> ADP + FMN (R00549, EC 2.7.1.26). Catalysed by riboflavin kinase / FMN adenylyltransferase: MW290_26075.
9) FMN <=> FAD. ATP + FMN <=> Diphosphate + FAD (R00161, EC 2.7.7.2). Catalysed by riboflavin kinase / FMN adenylyltransferase: MW290_26075.

## Ubiquinone biosynthesis, prokaryotes, chorismate (+ polyprenyl-PP) => ubiquinol (module M00117, partly present)
1) Chorismate <=> 4-Hydroxybenzoate. 4-Hydroxybenzoate + Pyruvate <=> Chorismate (R01302, EC 4.1.3.40). Catalysed by chorismate lyase: MW290_25425.
2) 4-Hydroxybenzoate + all-trans-Polyprenyl diphosphate <=> 4-Hydroxy-3-polyprenylbenzoate. all-trans-Polyprenyl diphosphate + 4-Hydroxybenzoate <=> 4-Hydroxy-3-polyprenylbenzoate + Diphosphate (R05000, EC 2.5.1.39). Catalysed by 4-hydroxybenzoate polyprenyltransferase: ubiA (MW290_31675).
3) 4-Hydroxy-3-polyprenylbenzoate <=> 2-Polyprenylphenol. 2-Polyprenylphenol + CO2 <=> 4-Hydroxy-3-polyprenylbenzoate (R04985, EC 4.1.1.98). Catalysed by 4-hydroxy-3-polyprenylbenzoate decarboxylase: MW290_08940; flavin prenyltransferase: MW290_03365, MW290_28220.
4) 2-Polyprenylphenol <=> 2-Polyprenyl-6-hydroxyphenol. Reaction R08768. No gene is listed for this step.
5) 2-Polyprenyl-6-hydroxyphenol <=> 2-Polyprenyl-6-methoxyphenol. 2-Polyprenyl-6-hydroxyphenol + S-Adenosyl-L-methionine <=> 2-Polyprenyl-6-methoxyphenol + S-Adenosyl-L-homocysteine (R08769, EC 2.1.1.222). Catalysed by 2-polyprenyl-6-hydroxyphenyl methylase / 3-demethylubiquinone-9 3-methyltransferase: ubiG (MW290_20975).
6) 2-Polyprenyl-6-methoxyphenol <=> 2-Methoxy-6-all-trans-polyprenyl-1,4-benzoquinol. 2-Polyprenyl-6-methoxyphenol + Oxygen <=> 2-Methoxy-6-all-trans-polyprenyl-1,4-benzoquinol + H2O (R12658, EC 1.14.13.-). Catalysed by 2-octaprenyl-6-methoxyphenol hydroxylase: MW290_15715.
7) 2-Methoxy-6-all-trans-polyprenyl-1,4-benzoquinol <=> 5-Methoxy-2-methyl-3-(all-trans-polyprenyl)benzene-1,4-diol. S-Adenosyl-L-methionine + 2-Methoxy-6-all-trans-polyprenyl-1,4-benzoquinol <=> S-Adenosyl-L-homocysteine + 5-Methoxy-2-methyl-3-(all-trans-polyprenyl)benzene-1,4-diol (R09737, EC 2.1.1.201). Catalysed by demethylmenaquinone methyltransferase / 2-methoxy-6-polyprenyl-1,4-benzoquinol methylase: ubiE (MW290_28585).
8) 5-Methoxy-2-methyl-3-(all-trans-polyprenyl)benzene-1,4-diol <=> 3-Demethylubiquinol. 5-Methoxy-2-methyl-3-(all-trans-polyprenyl)benzene-1,4-diol + Reduced acceptor + Oxygen <=> 3-Demethylubiquinol + Acceptor + H2O (R12067, EC 1.14.99.60). Catalysed by 3-demethoxyubiquinol 3-hydroxylase: coq7 (MW290_16735), MW290_23255.
9) 3-Demethylubiquinol <=> Ubiquinol. S-Adenosyl-L-methionine + 3-Demethylubiquinol <=> S-Adenosyl-L-homocysteine + Ubiquinol (R12657, EC 2.1.1.64). Catalysed by 2-polyprenyl-6-hydroxyphenyl methylase / 3-demethylubiquinone-9 3-methyltransferase: ubiG.

## C5 isoprenoid biosynthesis, non-mevalonate pathway (module M00096, partly present)
1) D-Glyceraldehyde 3-phosphate + Pyruvate <=> 1-Deoxy-D-xylulose 5-phosphate. Pyruvate + D-Glyceraldehyde 3-phosphate <=> 1-Deoxy-D-xylulose 5-phosphate + CO2 (R05636, EC 2.2.1.7). Catalysed by 1-deoxy-D-xylulose-5-phosphate synthase: dxs (MW290_17755).
2) 1-Deoxy-D-xylulose 5-phosphate <=> 2-C-Methyl-D-erythritol 4-phosphate. 2-C-Methyl-D-erythritol 4-phosphate + NADP+ <=> 1-Deoxy-D-xylulose 5-phosphate + NADPH + H+ (R05688, EC 1.1.1.267). Catalysed by 1-deoxy-D-xylulose-5-phosphate reductoisomerase: ispC (MW290_24175).
3) 2-C-Methyl-D-erythritol 4-phosphate <=> 4-(Cytidine 5'-diphospho)-2-C-methyl-D-erythritol. 2-C-Methyl-D-erythritol 4-phosphate + CTP <=> 4-(Cytidine 5'-diphospho)-2-C-methyl-D-erythritol + Diphosphate (R05633, EC 2.7.7.60). Catalysed by 2-C-methyl-D-erythritol 4-phosphate cytidylyltransferase: ispD (MW290_23935).
4) 4-(Cytidine 5'-diphospho)-2-C-methyl-D-erythritol <=> 2-Phospho-4-(cytidine 5'-diphospho)-2-C-methyl-D-erythritol. 4-(Cytidine 5'-diphospho)-2-C-methyl-D-erythritol + ATP <=> 2-Phospho-4-(cytidine 5'-diphospho)-2-C-methyl-D-erythritol + ADP (R05634, EC 2.7.1.148). Catalysed by 4-diphosphocytidyl-2-C-methyl-D-erythritol kinase: ispE (MW290_16430).
5) 2-Phospho-4-(cytidine 5'-diphospho)-2-C-methyl-D-erythritol <=> 2-C-Methyl-D-erythritol 2,4-cyclodiphosphate. 2-Phospho-4-(cytidine 5'-diphospho)-2-C-methyl-D-erythritol <=> 2-C-Methyl-D-erythritol 2,4-cyclodiphosphate + CMP (R05637, EC 4.6.1.12). Catalysed by 2-C-methyl-D-erythritol 2,4-cyclodiphosphate synthase: ispF (MW290_23925).
6) 2-C-Methyl-D-erythritol 2,4-cyclodiphosphate <=> 1-Hydroxy-2-methyl-2-butenyl 4-diphosphate. 2-C-Methyl-D-erythritol 2,4-cyclodiphosphate + 2 Reduced ferredoxin <=> 1-Hydroxy-2-methyl-2-butenyl 4-diphosphate + H2O + 2 Oxidized ferredoxin (R08689, EC 1.17.7.1). Catalysed by (E)-4-hydroxy-3-methylbut-2-enyl-diphosphate synthase: ispG (MW290_24285). Alternatively: 1-Hydroxy-2-methyl-2-butenyl 4-diphosphate + H2O + Oxidized flavodoxin <=> 2-C-Methyl-D-erythritol 2,4-cyclodiphosphate + Reduced flavodoxin (R10859, EC 1.17.7.3). Catalysed by (E)-4-hydroxy-3-methylbut-2-enyl-diphosphate synthase: ispG.
7) 1-Hydroxy-2-methyl-2-butenyl 4-diphosphate <=> Isopentenyl diphosphate. 1-Hydroxy-2-methyl-2-butenyl 4-diphosphate + 2 Reduced ferredoxin + 2 H+ <=> Isopentenyl diphosphate + 2 Oxidized ferredoxin + H2O (R05884, EC 1.17.7.4). Catalysed by 4-hydroxy-3-methylbut-2-en-1-yl diphosphate reductase: ispH (MW290_06140).
8) Isopentenyl diphosphate <=> Dimethylallyl diphosphate. Reaction R01123. No gene is listed for this step.

## Lysine biosynthesis, DAP aminotransferase pathway, aspartate => lysine (module M00527, partly present)
1) L-Aspartate <=> 4-Phospho-L-aspartate. Reaction R00480 (MW290_19225), as in step 1 of module M00018.
2) 4-Phospho-L-aspartate <=> L-Aspartate 4-semialdehyde. Reaction R02291 (asd), as in step 2 of module M00018.
3) L-Aspartate 4-semialdehyde <=> (2S,4S)-4-Hydroxy-2,3,4,5-tetrahydrodipicolinate. L-Aspartate 4-semialdehyde + Pyruvate <=> (2S,4S)-4-Hydroxy-2,3,4,5-tetrahydrodipicolinate + H2O (R10147, EC 4.3.3.7). Catalysed by 4-hydroxy-tetrahydrodipicolinate synthase: MW290_02040, MW290_09080, dapA (MW290_19245), dapA (MW290_24900).
4) (2S,4S)-4-Hydroxy-2,3,4,5-tetrahydrodipicolinate <=> 2,3,4,5-Tetrahydrodipicolinate. 2,3,4,5-Tetrahydrodipicolinate + NAD+ + H2O <=> (2S,4S)-4-Hydroxy-2,3,4,5-tetrahydrodipicolinate + NADH + H+ (R04198, EC 1.17.1.8). Catalysed by 4-hydroxy-tetrahydrodipicolinate reductase: dapB (MW290_29780). Alternatively: 2,3,4,5-Tetrahydrodipicolinate + NADP+ + H2O <=> (2S,4S)-4-Hydroxy-2,3,4,5-tetrahydrodipicolinate + NADPH + H+ (R04199, EC 1.17.1.8). Catalysed by 4-hydroxy-tetrahydrodipicolinate reductase: dapB.
5) 2,3,4,5-Tetrahydrodipicolinate <=> LL-2,6-Diaminoheptanedioate. Reaction R07613. No gene is listed for this step.
6) LL-2,6-Diaminoheptanedioate <=> meso-2,6-Diaminoheptanedioate (R02735, EC 5.1.1.7). Catalysed by diaminopimelate epimerase: dapF (MW290_30100).
